1386968.3 (emmamglass/PATHGENN): Glucosinolate biosynthesis
Organism: Francisella tularensis subsp. novicida PA10-7858
7 reactions and 2 genes.
The model file names no subsystems; reactions are grouped by the subsystem or pathway that their identifiers have in BiGG, VMH, KEGG or MetaCyc, so a group may be only a fragment of its pathway.
Gene identifiers with a prefix, such as ftn:FTN_1380, appear to be sequence matches in KEGG and can belong to other species.

reaction | equation | compartment | EC | gene rule | PMID
L-methionine:2-oxo-acid aminotransferase | L-Methionine + 2-Oxo acid ⇌ 4-methylthio 2-oxobutyrate + L-Amino acid | cytosol | 2.6.1.-, 2.6.1.88 | ftn:FTN_1380 | -
2-(2'-methylthio)ethylmalate hydroxymutase | 2-(2'-Methylthio)ethylmalate ⇌ 3-(2'-Methylthio)ethylmalate | cytosol | 5.4.4.- | fcf:FNFX1_0051 | -
2-(3'-methylthio)heptylmalate hydroxymutase | 2-(7'-Methylthio)heptylmalate ⇌ 3-(7'-Methylthio)heptylmalate | cytosol | 5.4.4.- | fcf:FNFX1_0051 | -
2-(3'-methylthio)butylmalate hydroxymutase | 2-(4'-Methylthio)butylmalate ⇌ 3-(4'-Methylthio)butylmalate | cytosol | 5.4.4.- | fcf:FNFX1_0051 | -
2-(3'-methylthio)pentylmalate hydroxymutase | 2-(5'-Methylthio)pentylmalate ⇌ 3-(5'-Methylthio)pentylmalate | cytosol | 5.4.4.- | fcf:FNFX1_0051 | -
2-(3'-methylthio)hexylmalate hydroxymutase | 2-(6'-Methylthio)hexylmalate ⇌ 3-(6'-Methylthio)hexylmalate | cytosol | 5.4.4.- | fcf:FNFX1_0051 | -
2-(3'-methylthio)propylmalate hydroxymutase | 2-(3'-Methylthio)propylmalate ⇌ 3-(3'-Methylthio)propylmalate | cytosol | 5.4.4.- | fcf:FNFX1_0051 | -